The Consensus Genome-Scale Metabolic Model of Yeast (hongzhonglu/digital_cell_course): Glycine, serine and threonine metabolism
Organism: Saccharomyces cerevisiae S288C
24 reactions and 20 genes.

1. aspartate kinase (r_0215), EC 2.7.2.4
   ATP + L-aspartate => 4-phospho-L-aspartate + ADP  (cytoplasm)
   Genes: HOM3 [YER052C]
   Evidence: PMID 9315655

2. aspartate-semialdehyde dehydrogenase (r_0219), EC 1.2.1.11
   4-phospho-L-aspartate + H+ + NADPH => L-aspartate 4-semialdehyde + NADP(+) + phosphate  (cytoplasm)
   Genes: HOM2 [YDR158W]
   Evidence: PMID 2570346

3. homoserine dehydrogenase (NADH) (r_0546), EC 1.1.1.3
   H+ + L-aspartate 4-semialdehyde + NADH => L-homoserine + NAD  (cytoplasm)
   Genes: HOM6 [YJR139C]
   Evidence: PMID 8500624, 11341914

4. homoserine kinase (r_0548), EC 2.7.1.39
   ATP + L-homoserine => ADP + H+ + O-phospho-L-homoserine  (cytoplasm)
   Genes: THR1 [YHR025W]
   Evidence: PMID 8973190

5. threonine synthase (r_1041), EC 4.2.3.1
   H2O + O-phospho-L-homoserine => L-threonine + phosphate  (cytoplasm)
   Genes: THR4 [YCR053W]
   Evidence: PMID 8082795

6. L-threonine deaminase (r_0692), EC 4.3.1.17, 4.3.1.19
   L-threonine => 2-oxobutanoate + ammonium  (cytoplasm)
   Genes: CHA1 [YCL064C]
   Evidence: PMID 1628804

7. homoserine dehydrogenase (NADP) (r_0547), EC 1.1.1.3
   H+ + L-aspartate 4-semialdehyde + NADPH => L-homoserine + NADP(+)  (cytoplasm)
   Genes: HOM6 [YJR139C]
   Evidence: PMID 8500624

8. L-allo-threonine dehydrogenase (r_0676), EC 1.1.1.381
   L-allothreonine + NADP(+) <=> H+ + L-2-amino-3-oxobutanoate + NADPH  (cytoplasm)
   Genes: ORA1 [YMR226C]
   Evidence: PMID 12535615

9. glycine C-acetyltransferase (r_0500)
   coenzyme A + L-2-amino-3-oxobutanoate => acetyl-CoA + L-glycine  (cytoplasm)
   Evidence: PMID 3086094

10. glycine hydroxymethyltransferase (r_0502), EC 2.1.2.1
   L-serine + THF <=> 5,10-methylenetetrahydrofolate + H2O + L-glycine  (cytoplasm)
   Genes: SHM2 [YLR058C]
   Evidence: PMID 8852837
   Note: alternative MetaNetX ID MNXR124474 (PR #220)

11. L-2-amino-3-oxobutanoate decarboxylation (spontaneous) (r_1872)
   H+ + L-2-amino-3-oxobutanoate => aminoacetone + carbon dioxide  (cytoplasm)

12. Aminoacetone:oxygen oxidoreductase(deaminating)(flavin-containing) (r_0200)
   aminoacetone + H2O + oxygen => ammonium + hydrogen peroxide + methylglyoxal  (cytoplasm)
   Evidence: PMID 3086094

13. L-serine dehydrogenase (r_0690), EC 1.1.1.381
   L-serine + NADP(+) => H+ + L-alpha-formylglycine + NADPH  (cytoplasm)
   Genes: ORA1 [YMR226C]
   Evidence: PMID 12535615

14. glycine hydroxymethyltransferase (r_0503), EC 2.1.2.1
   L-serine + THF <=> 5,10-methylenetetrahydrofolate + H2O + L-glycine  (mitochondrion)
   Genes: SHM1 [YBR263W]
   Evidence: PMID 22672422, 8852837
   Note: alternative MetaNetX ID MNXR124474 (PR #220)

15. glycine cleavage system (r_0501), EC 1.4.4.2, 1.8.1.4, 2.1.2.10
   L-glycine + NAD + THF => 5,10-methylenetetrahydrofolate + ammonium + carbon dioxide + NADH  (mitochondrion)
   Genes: GCV3 [YAL044C] and GCV1 [YDR019C] and LPD1 [YFL018C] and GCV2 [YMR189W]

16. glycine-cleavage complex (lipoamide) (r_0505), EC 1.2.4.2, 1.4.4.2, 1.8.1.4, 2.1.2.10, 2.3.1.61
   dihydrolipoamide + NAD => H+ + lipoamide + NADH  (mitochondrion)
   Genes: (GCV3 [YAL044C] and GCV1 [YDR019C] and LPD1 [YFL018C] and GCV2 [YMR189W]) or (KGD2 [YDR148C] and LPD1 [YFL018C] and KGD1 [YIL125W])

17. phosphoglycerate dehydrogenase (r_0891), EC 1.1.1.399, 1.1.1.95
   3-phosphonato-D-glycerate(3-) + NAD => 3-phospho-hydroxypyruvate + H+ + NADH  (cytoplasm)
   Genes: SER3 [YER081W] or SER33 [YIL074C]
   Evidence: PMID 12525494

18. phosphoserine transaminase (r_0918), EC 2.6.1.52
   3-phospho-hydroxypyruvate + L-glutamate => 2-oxoglutarate + 3-phospho-serine  (cytoplasm)
   Genes: SER1 [YOR184W]
   Evidence: PMID 8017107

19. phosphoglycerate dehydrogenase (r_4570), EC 1.1.1.95
   NAD + 2-hydroxyglutarate <=> 2-oxoglutarate + H+ + NADH  (cytoplasm)
   Genes: SER33 [YIL074C] or SER3 [YER081W]
   Note: metabolites observed in metabolomics data (PR #156)

20. phosphoserine phosphatase (L-serine) (r_0917), EC 3.1.3.3
   3-phospho-serine + H2O => L-serine + phosphate  (cytoplasm)
   Genes: SER2 [YGR208W]
   Evidence: PMID 1326413

21. cystathionine beta-synthase (r_0309), EC 4.2.1.22
   L-homocysteine + L-serine => H2O + L-cystathionine  (cytoplasm)
   Genes: CYS4 [YGR155W]
   Evidence: PMID 10766767

22. L-serine deaminase (r_0689), EC 4.3.1.17, 4.3.1.19
   L-serine => ammonium + pyruvate  (cytoplasm)
   Genes: CHA1 [YCL064C]
   Evidence: PMID 2194168

23. acid phosphatase / phosphotransferase (r_4344), EC 3.1.3.-
   H2O + O-phospho-L-threonine => L-threonine + phosphate  (cytoplasm)
   Note: added after the Biolog update (PR #149); rhea:30579;O-phospho-L-threonine_P Source

24. D-O-Phosphoserine phosphohydrolase (r_4407), EC 3.1.3.3
   H2O + O-phosphonatooxy-D-serine(2-) <=> phosphate + D-Serine  (cytoplasm)
   Note: added after the Biolog update (PR #149); rhea:24873;O-phosphonatooxy-D-serine(2-)_P Source

Genes: HOM3, HOM2, CYS4, GCV3, GCV1, LPD1, GCV2, SHM2, SHM1, KGD2, KGD1, HOM6, THR1, ORA1, CHA1, SER3, SER33, SER2, SER1, THR4